iCTH669 (maranasgroup/ctRBA): Complex Alcohol Metabolism
Organism: an organism or community that the file does not name
5 reactions and 3 genes.
The model file names no subsystems; reactions are grouped by the subsystem or pathway that their identifiers have in BiGG, VMH, KEGG or MetaCyc, so a group may be only a fragment of its pathway.

1. Aldehyde dehydrogenase isobutyl alcohol NAD, EC 1.1.1.1, 1.2.1.57
   2 methylpropanal c + H plus c + NADH_c => Isobutyl alcohol c + NAD_c  (cytosol)
   Genes: GenBank_iron__containing_alcohol_dehydrogenase_Clo1313_1798

2. Aldehyde dehydrogenase isobutyl alcohol NADP, EC 1.1.1.1, 1.2.1.57
   2 methylpropanal c + H plus c + NADPH_c => Isobutyl alcohol c + NADP_c  (cytosol)
   Genes: GenBank_iron__containing_alcohol_dehydrogenase_Clo1313_1798

3. Isobutyryl-coA reductase (NADH), EC 4.1.1.72
   3MOP_c + H plus c => 2 Methylbutanal c + CO2_c  (cytosol)
   Genes: GPR_unknown

4. Aldehyde dehydrogenase 2 methylbutanol NAD, EC 1.1.1.1, 1.1.1.2
   2 Methylbutanal c + H plus c + NADH_c => 2 methyl 1 butanol c + NAD_c  (cytosol)
   Genes: GenBank_hypothetical_protein_Clo1313_1805

5. 4 Methyl 2 oxopentanoate decarboxylase, EC 4.1.1.1
   4MOP_c + H plus c => 3 Methylbutanal c + CO2_c  (cytosol)
   Genes: GPR_unknown

Genes: GenBank_iron__containing_alcohol_dehydrogenase_Clo1313_1798, GPR_unknown, GenBank_hypothetical_protein_Clo1313_1805